Biosynthesis of cofactors - Rugosibacter aromaticivorans (part 1 of 2)
KEGG pathway rbu01240
Organism: Rugosibacter aromaticivorans (Prokaryotes > Bacteria > Betaproteobacteria > Rugosibacter)
Derived from the reference map by orthology, which does not show that the pathway is active here.
Class: Pathway map

## Heme biosynthesis, plants and bacteria, glutamate => heme (module M00121, complete in this genome)
1. L-Glutamate => L-Glutamyl-tRNA(Glu). tRNA(Glu) + L-Glutamate + ATP <=> L-Glutamyl-tRNA(Glu) + Diphosphate + AMP (R05578, EC 6.1.1.17). Catalysed by glutamyl-tRNA synthetase: PG1C_07395.
2. L-Glutamyl-tRNA(Glu) => (S)-4-Amino-5-oxopentanoate. L-Glutamyl-tRNA(Glu) + NADPH + H+ <=> (S)-4-Amino-5-oxopentanoate + tRNA(Glu) + NADP+ (R04109, EC 1.2.1.70). Catalysed by glutamyl-tRNA reductase: PG1C_00760.
3. (S)-4-Amino-5-oxopentanoate => 5-Aminolevulinate. 5-Aminolevulinate <=> (S)-4-Amino-5-oxopentanoate (R02272, EC 5.4.3.8). Catalysed by glutamate-1-semialdehyde 2,1-aminomutase: PG1C_13030.
4. 5-Aminolevulinate => Porphobilinogen. 2 5-Aminolevulinate <=> Porphobilinogen + 2 H2O (R00036, EC 4.2.1.24). Catalysed by porphobilinogen synthase: PG1C_00785.
5. Porphobilinogen => Hydroxymethylbilane. 4 Porphobilinogen + H2O <=> Hydroxymethylbilane + 4 Ammonia (R00084, EC 2.5.1.61). Catalysed by hydroxymethylbilane synthase: PG1C_06130.
6. Hydroxymethylbilane => Uroporphyrinogen III. Hydroxymethylbilane <=> Uroporphyrinogen III + H2O (R03165, EC 4.2.1.75). Catalysed by uroporphyrinogen-III synthase: PG1C_06135.
7. Uroporphyrinogen III => Coproporphyrinogen III. Uroporphyrinogen III <=> Coproporphyrinogen III + 4 CO2 (R03197, EC 4.1.1.37). Catalysed by uroporphyrinogen decarboxylase: PG1C_14180.
8. Coproporphyrinogen III => Protoporphyrinogen IX. Coproporphyrinogen III + Oxygen <=> Protoporphyrinogen IX + 2 CO2 + 2 H2O (R03220, EC 1.3.3.3). Catalysed by coproporphyrinogen III oxidase: PG1C_06150. Alternatively: Coproporphyrinogen III + 2 S-Adenosyl-L-methionine <=> Protoporphyrinogen IX + 2 CO2 + 2 L-Methionine + 2 5'-Deoxyadenosine (R06895, EC 1.3.98.3). Catalysed by oxygen-independent coproporphyrinogen III oxidase: PG1C_06335.
9. Protoporphyrinogen IX => Protoporphyrin. Protoporphyrinogen IX + 3 Acceptor <=> Protoporphyrin + 3 Reduced acceptor (R12605, EC 1.3.99.-). Catalysed by protoporphyrinogen IX oxidase: PG1C_13270.
10. Protoporphyrin => Heme. Protoporphyrin + Fe2+ <=> Heme + 2 H+ (R00310, EC 4.98.1.1). Catalysed by protoporphyrin/coproporphyrin ferrochelatase: PG1C_11730.

## Cobalamin biosynthesis, cobyrinate a,c-diamide => cobalamin (module M00122, complete in this genome)
1. Cob(II)yrinate a,c diamide => Adenosyl cobyrinate a,c diamide. 2 ATP + 2 Cob(II)yrinate a,c diamide + [Reduced NADPH---hemoprotein reductase] <=> 2 Triphosphate + 2 Adenosyl cobyrinate a,c diamide + [Oxidized NADPH---hemoprotein reductase] (R12184, EC 2.5.1.17). Catalysed by cob(I)alamin adenosyltransferase: PG1C_11445; cob(I)alamin adenosyltransferase: PG1C_08100.
2. Adenosyl cobyrinate a,c diamide => Adenosyl cobyrinate hexaamide. Adenosyl cobyrinate a,c diamide + 4 L-Glutamine + 4 ATP + 4 H2O <=> Adenosyl cobyrinate hexaamide + 4 L-Glutamate + 4 Orthophosphate + 4 ADP (R05225, EC 6.3.5.10). Catalysed by adenosylcobyric acid synthase: PG1C_08175.
3. Adenosyl cobyrinate hexaamide => Adenosyl cobinamide. ATP + Adenosyl cobyrinate hexaamide + (R)-1-Aminopropan-2-ol <=> ADP + Orthophosphate + Adenosyl cobinamide (R07302, EC 6.3.1.10). Catalysed by cobalamin biosynthesis protein CobC: PG1C_08165; adenosylcobinamide-phosphate synthase: PG1C_08170, PG1C_10615.
4. Adenosyl cobinamide => Adenosyl cobinamide phosphate. Adenosyl cobinamide + ATP <=> Adenosyl cobinamide phosphate + ADP (R05221, EC 2.7.1.156). Catalysed by adenosylcobinamide kinase / adenosylcobinamide-phosphate guanylyltransferase: PG1C_08180. Alternatively: Adenosyl cobinamide + GTP <=> Adenosyl cobinamide phosphate + GDP (R06558, EC 2.7.1.156). Catalysed by adenosylcobinamide kinase / adenosylcobinamide-phosphate guanylyltransferase: PG1C_08180.
Alternative to steps 3-4: Adenosyl cobyrinate hexaamide => Adenosyl cobinamide phosphate. Adenosyl cobyrinate hexaamide + D-1-Aminopropan-2-ol O-phosphate + ATP <=> Adenosyl cobinamide phosphate + ADP + Orthophosphate (R06529, EC 6.3.1.10). Catalysed by cobalamin biosynthesis protein CobC: PG1C_08165; adenosylcobinamide-phosphate synthase: PG1C_08170, PG1C_10615.
5. Adenosyl cobinamide phosphate => Adenosine-GDP-cobinamide. Adenosyl cobinamide phosphate + GTP <=> Adenosine-GDP-cobinamide + Diphosphate (R05222, EC 2.7.7.62). Catalysed by adenosylcobinamide kinase / adenosylcobinamide-phosphate guanylyltransferase: PG1C_08180.
6. New starting compound: Dimethylbenzimidazole => N1-(5-Phospho-alpha-D-ribosyl)-5,6-dimethylbenzimidazole. Nicotinate D-ribonucleotide + Dimethylbenzimidazole <=> Nicotinate + N1-(5-Phospho-alpha-D-ribosyl)-5,6-dimethylbenzimidazole + H+ (R04148, EC 2.4.2.21). Catalysed by nicotinate-nucleotide--dimethylbenzimidazole phosphoribosyltransferase: PG1C_08210.
7. N1-(5-Phospho-alpha-D-ribosyl)-5,6-dimethylbenzimidazole => alpha-Ribazole. N1-(5-Phospho-alpha-D-ribosyl)-5,6-dimethylbenzimidazole + H2O <=> alpha-Ribazole + Orthophosphate (R04594, EC 3.1.3.73). Catalysed by alpha-ribazole phosphatase: PG1C_08220.
8. Adenosine-GDP-cobinamide + alpha-Ribazole => Cobamide coenzyme. Cobamide coenzyme + GMP <=> Adenosine-GDP-cobinamide + alpha-Ribazole (R05223, EC 2.7.8.26). Catalysed by adenosylcobinamide-GDP ribazoletransferase: PG1C_08215.

## NAD biosynthesis, aspartate => quinolinate => NAD (module M00115, complete in this genome)
1. L-Aspartate => Iminoaspartate. L-Aspartate + Oxygen <=> Iminoaspartate + Hydrogen peroxide (R00481, EC 1.4.3.16). Catalysed by L-aspartate oxidase: PG1C_07670.
2. Iminoaspartate => Quinolinate. Quinolinate + 2 H2O + Orthophosphate <=> Iminoaspartate + Glycerone phosphate (R04292, EC 2.5.1.72). Catalysed by quinolinate synthase: PG1C_01480.
3. Quinolinate => Nicotinate D-ribonucleotide. Nicotinate D-ribonucleotide + Diphosphate + CO2 <=> Quinolinate + 5-Phospho-alpha-D-ribose 1-diphosphate (R03348, EC 2.4.2.19). Catalysed by nicotinate-nucleotide pyrophosphorylase (carboxylating): PG1C_06180.
4. Nicotinate D-ribonucleotide => Deamino-NAD+. ATP + Nicotinate D-ribonucleotide <=> Diphosphate + Deamino-NAD+ (R03005, EC 2.7.7.18). Catalysed by nicotinate-nucleotide adenylyltransferase: PG1C_14055.
5. Deamino-NAD+ => NAD+. ATP + Deamino-NAD+ + L-Glutamine + H2O <=> AMP + Diphosphate + NAD+ + L-Glutamate (R00257, EC 6.3.5.1). Catalysed by NAD+ synthase (glutamine-hydrolysing): PG1C_13665.

## Pantothenate biosynthesis, valine/L-aspartate => pantothenate (module M00119, complete in this genome)
1. L-Valine <=> 3-Methyl-2-oxobutanoic acid. L-Valine + 2-Oxoglutarate <=> 3-Methyl-2-oxobutanoic acid + L-Glutamate (R01214, EC 2.6.1.42). Catalysed by branched-chain amino acid aminotransferase: PG1C_13490.
2. 3-Methyl-2-oxobutanoic acid => 2-Dehydropantoate. 5,10-Methylenetetrahydrofolate + 3-Methyl-2-oxobutanoic acid + H2O <=> Tetrahydrofolate + 2-Dehydropantoate (R01226, EC 2.1.2.11). Catalysed by 3-methyl-2-oxobutanoate hydroxymethyltransferase: panB (PG1C_09945).
3. 2-Dehydropantoate => (R)-Pantoate. (R)-Pantoate + NADP+ <=> 2-Dehydropantoate + NADPH + H+ (R02472, EC 1.1.1.169). Catalysed by 2-dehydropantoate 2-reductase: PG1C_03620.
4. New starting compound: L-Aspartate => beta-Alanine. L-Aspartate <=> beta-Alanine + CO2 (R00489, EC 4.1.1.11). Catalysed by aspartate 1-decarboxylase: PG1C_09935.
5. (R)-Pantoate + beta-Alanine => Pantothenate. ATP + (R)-Pantoate + beta-Alanine <=> AMP + Diphosphate + Pantothenate (R02473, EC 6.3.2.1). Catalysed by pantoate--beta-alanine ligase: PG1C_09940.

## Coenzyme A biosynthesis, pantothenate => CoA (module M00120, complete in this genome)
1. Pantothenate => D-4'-Phosphopantothenate. ATP + Pantothenate <=> ADP + D-4'-Phosphopantothenate (R03018, EC 2.7.1.33). Catalysed by type III pantothenate kinase: PG1C_00165.
2. D-4'-Phosphopantothenate => (R)-4'-Phosphopantothenoyl-L-cysteine. CTP + D-4'-Phosphopantothenate + L-Cysteine <=> CMP + Diphosphate + (R)-4'-Phosphopantothenoyl-L-cysteine (R04231, EC 6.3.2.5). Catalysed by phosphopantothenoylcysteine decarboxylase / phosphopantothenate---cysteine ligase: PG1C_03865.
3. (R)-4'-Phosphopantothenoyl-L-cysteine => Pantetheine 4'-phosphate. (R)-4'-Phosphopantothenoyl-L-cysteine <=> Pantetheine 4'-phosphate + CO2 (R03269, EC 4.1.1.36). Catalysed by phosphopantothenoylcysteine decarboxylase / phosphopantothenate---cysteine ligase: PG1C_03865.
4. Pantetheine 4'-phosphate => Dephospho-CoA. ATP + Pantetheine 4'-phosphate <=> Diphosphate + Dephospho-CoA (R03035, EC 2.7.7.3). Catalysed by pantetheine-phosphate adenylyltransferase: PG1C_01680.
5. Dephospho-CoA => CoA. ATP + Dephospho-CoA <=> ADP + CoA (R00130, EC 2.7.1.24). Catalysed by dephospho-CoA kinase: PG1C_00190.

## Biotin biosynthesis, pimeloyl-ACP/CoA => biotin (module M00123, complete in this genome)
1. Pimeloyl-[acyl-carrier protein] => 8-Amino-7-oxononanoate. Pimeloyl-[acyl-carrier protein] + L-Alanine <=> 8-Amino-7-oxononanoate + Acyl-carrier protein + CO2 (R10124, EC 2.3.1.47). Catalysed by 8-amino-7-oxononanoate synthase: PG1C_08610.
2. New starting compound: Pimeloyl-CoA => 8-Amino-7-oxononanoate. Pimeloyl-CoA + L-Alanine <=> 8-Amino-7-oxononanoate + CoA + CO2 (R03210, EC 2.3.1.47). Catalysed by 8-amino-7-oxononanoate synthase: PG1C_08610.
3. 8-Amino-7-oxononanoate => 7,8-Diaminononanoate. S-Adenosyl-L-methionine + 8-Amino-7-oxononanoate <=> S-Adenosyl-4-methylthio-2-oxobutanoate + 7,8-Diaminononanoate (R03231, EC 2.6.1.62). Catalysed by adenosylmethionine---8-amino-7-oxononanoate aminotransferase: PG1C_05885.
4. 7,8-Diaminononanoate => Dethiobiotin. ATP + 7,8-Diaminononanoate + CO2 <=> ADP + Orthophosphate + Dethiobiotin (R03182, EC 6.3.3.3). Catalysed by dethiobiotin synthetase: PG1C_05900.
5. Dethiobiotin => Biotin. Dethiobiotin + Sulfur donor + 2 S-Adenosyl-L-methionine + 2 e- + 2 H+ <=> Biotin + 2 L-Methionine + 2 5'-Deoxyadenosine (R01078, EC 2.8.1.6). Catalysed by biotin synthase: PG1C_12310.

## Molybdenum cofactor biosynthesis, GTP => molybdenum cofactor (module M00880, complete in this genome)
1. GTP => (8S)-3',8-Cyclo-7,8-dihydroguanosine 5'-triphosphate. GTP + S-Adenosyl-L-methionine + Reduced acceptor <=> (8S)-3',8-Cyclo-7,8-dihydroguanosine 5'-triphosphate + 5'-Deoxyadenosine + L-Methionine + Acceptor (R09394, EC 4.1.99.22). Catalysed by GTP 3',8-cyclase: PG1C_07925.
2. (8S)-3',8-Cyclo-7,8-dihydroguanosine 5'-triphosphate => Precursor Z. (8S)-3',8-Cyclo-7,8-dihydroguanosine 5'-triphosphate + H2O <=> Precursor Z + Diphosphate (R11372, EC 4.6.1.17). Catalysed by cyclic pyranopterin monophosphate synthase: moaC (PG1C_12210).
3. Precursor Z => Molybdopterin. Precursor Z + 2 Thiocarboxy-[sulfur-carrier protein] <=> Molybdopterin + 2 Sulfur-carrier protein (R09395, EC 2.8.1.12). Catalysed by molybdopterin synthase catalytic subunit: PG1C_07950.
4. Molybdopterin => Adenylated molybdopterin. ATP + Molybdopterin <=> Diphosphate + Adenylated molybdopterin (R09726, EC 2.7.7.75). Catalysed by molybdopterin adenylyltransferase: mogA (PG1C_06025).
5. Adenylated molybdopterin => Molybdoenzyme molybdenum cofactor. Adenylated molybdopterin + Molybdate <=> Molybdoenzyme molybdenum cofactor + AMP + H2O (R09735, EC 2.10.1.1). Catalysed by molybdopterin molybdotransferase: PG1C_07960.

## Adenine ribonucleotide biosynthesis, IMP => ADP,ATP (module M00049, complete in this genome)
1. IMP => N6-(1,2-Dicarboxyethyl)-AMP. GTP + IMP + L-Aspartate <=> GDP + Orthophosphate + N6-(1,2-Dicarboxyethyl)-AMP (R01135, EC 6.3.4.4). Catalysed by adenylosuccinate synthase: PG1C_11900.
2. N6-(1,2-Dicarboxyethyl)-AMP => AMP. N6-(1,2-Dicarboxyethyl)-AMP <=> Fumarate + AMP (R01083, EC 4.3.2.2). Catalysed by adenylosuccinate lyase: PG1C_11860.
3. AMP => ADP. ATP + AMP <=> 2 ADP (R00127, EC 2.7.4.3). Catalysed by adenylate kinase: PG1C_08435.
4. ADP => ATP. ATP + NDP <=> ADP + Nucleoside triphosphate (R00331, EC 2.7.4.6). Catalysed by nucleoside-diphosphate kinase: PG1C_11975.

## Lipoic acid biosynthesis, plants and bacteria, octanoyl-ACP => dihydrolipoyl-E2/H (module M00881, complete in this genome)
1. Octanoyl-[acp] => [Lipoyl-carrier protein E2]-N6-octanoyl-L-lysine. Octanoyl-[acp] + Lipoyl-carrier protein E2 <=> [Lipoyl-carrier protein E2]-N6-octanoyl-L-lysine + Acyl-carrier protein (R12427, EC 2.3.1.181). Catalysed by lipoyl(octanoyl) transferase: PG1C_00140.
2. [Lipoyl-carrier protein E2]-N6-octanoyl-L-lysine => Enzyme N6-(dihydrolipoyl)lysine. [Lipoyl-carrier protein E2]-N6-octanoyl-L-lysine + [Fe-S] cluster scaffold protein carrying a [4Fe-4S]2+ cluster + 2 S-Adenosyl-L-methionine + 2 Reduced [2Fe-2S] ferredoxin + 8 H+ <=> Enzyme N6-(dihydrolipoyl)lysine + [Fe-S] cluster scaffold protein + 2 Hydrogen sulfide + 4 Fe2+ + 2 L-Methionine + 2 5'-Deoxyadenosine + 2 Oxidized [2Fe-2S] ferredoxin (R12423, EC 2.8.1.8). Catalysed by lipoyl synthase: PG1C_00145.
3. From the substrate of step 1: Octanoyl-[acp] => [Glycine cleavage system H]-N6-octanoyl-L-lysine. Octanoyl-[acp] + Glycine cleavage system H <=> [Glycine cleavage system H]-N6-octanoyl-L-lysine + Acyl-carrier protein (R12428, EC 2.3.1.181). Catalysed by lipoyl(octanoyl) transferase: PG1C_00140.
4. [Glycine cleavage system H]-N6-octanoyl-L-lysine => Dihydrolipoylprotein. [Glycine cleavage system H]-N6-octanoyl-L-lysine + [Fe-S] cluster scaffold protein carrying a [4Fe-4S]2+ cluster + 2 S-Adenosyl-L-methionine + 2 Reduced [2Fe-2S] ferredoxin + 8 H+ <=> Dihydrolipoylprotein + [Fe-S] cluster scaffold protein + 2 Hydrogen sulfide + 4 Fe2+ + 2 L-Methionine + 2 5'-Deoxyadenosine + 2 Oxidized [2Fe-2S] ferredoxin (R12424, EC 2.8.1.8). Catalysed by lipoyl synthase: PG1C_00145.

## Glutathione biosynthesis, glutamate => glutathione (module M00118, complete in this genome)
1. L-Glutamate => gamma-L-Glutamyl-L-cysteine. ATP + L-Glutamate + L-Cysteine <=> ADP + Orthophosphate + gamma-L-Glutamyl-L-cysteine (R00894, EC 6.3.2.2). Catalysed by glutamate---cysteine ligase: PG1C_10715.
2. gamma-L-Glutamyl-L-cysteine => Glutathione. ATP + gamma-L-Glutamyl-L-cysteine + Glycine <=> ADP + Orthophosphate + Glutathione (R00497, EC 6.3.2.3). Catalysed by glutathione synthase: PG1C_10710.

## Cobalamin biosynthesis, anaerobic, uroporphyrinogen III => sirohydrochlorin => cobyrinate a,c-diamide (module M00924, partly present)
1. Uroporphyrinogen III => Precorrin 2. 2 S-Adenosyl-L-methionine + Uroporphyrinogen III <=> 2 S-Adenosyl-L-homocysteine + Precorrin 2 (R03194, EC 2.1.1.107). Catalysed by uroporphyrin-III C-methyltransferase: PG1C_09810; uroporphyrin-III C-methyltransferase: PG1C_06140.
2. Precorrin 2 => Sirohydrochlorin. Reaction R03947. No gene is listed for this step.
3. Sirohydrochlorin => Cobalt-sirohydrochlorin. Sirohydrochlorin + Cobalt ion <=> Cobalt-sirohydrochlorin + 2 H+ (R05807, EC 4.99.1.3). Catalysed by sirohydrochlorin cobaltochelatase: PG1C_10475.
4. Cobalt-sirohydrochlorin => Cobalt-factor III. Cobalt-sirohydrochlorin + S-Adenosyl-L-methionine <=> Cobalt-factor III + S-Adenosyl-L-homocysteine (R05808, EC 2.1.1.151). Catalysed by precorrin-2/cobalt-factor-2 C20-methyltransferase: PG1C_08075.
5. Cobalt-factor III => Cobalt-precorrin 4. Reaction R11580. No gene is listed for this step.
6. Cobalt-precorrin 4 => Cobalt-precorrin 5A. Cobalt-precorrin 4 + S-Adenosyl-L-methionine <=> Cobalt-precorrin 5A + S-Adenosyl-L-homocysteine (R05810, EC 2.1.1.271). Catalysed by precorrin-4/cobalt-precorrin-4 C11-methyltransferase: PG1C_08050.
7. Cobalt-precorrin 5A => Cobalt-precorrin 5B. Cobalt-precorrin 5A + H2O <=> Cobalt-precorrin 5B + Acetaldehyde (R07772, EC 3.7.1.12). Catalysed by cobalt-precorrin 5A hydrolase: PG1C_08080, PG1C_08085.
8. Cobalt-precorrin 5B => Cobalt-precorrin 6. Cobalt-precorrin 5B + S-Adenosyl-L-methionine <=> Cobalt-precorrin 6 + S-Adenosyl-L-homocysteine (R07773, EC 2.1.1.195). Catalysed by cobalt-precorrin-5B (C1)-methyltransferase: PG1C_08065.
9. Cobalt-precorrin 6 => Cobalt-dihydro-precorrin 6. Reaction R05812. No gene is listed for this step.
10. Cobalt-dihydro-precorrin 6 => Cobalt-precorrin 7. Cobalt-dihydro-precorrin 6 + S-Adenosyl-L-methionine <=> Cobalt-precorrin 7 + S-Adenosyl-L-homocysteine + CO2 (R07774, EC 2.1.1.196). Catalysed by precorrin-6B C5,15-methyltransferase / cobalt-precorrin-6B C5,C15-methyltransferase: PG1C_08070.
11. Cobalt-precorrin 7 => Cobalt-precorrin 8. Cobalt-precorrin 7 + S-Adenosyl-L-methionine <=> Cobalt-precorrin 8 + S-Adenosyl-L-homocysteine (R07775, EC 2.1.1.289). Catalysed by precorrin-6B C5,15-methyltransferase / cobalt-precorrin-6B C5,C15-methyltransferase: PG1C_08070.
12. Cobalt-precorrin 8 <=> Cobyrinate (R05814, EC 5.4.99.60). Catalysed by precorrin-8X/cobalt-precorrin-8 methylmutase: PG1C_08060.
13. Cobyrinate => Cob(II)yrinate a,c diamide. Cobyrinate + 2 L-Glutamine + 2 ATP + 2 H2O <=> Cob(II)yrinate a,c diamide + 2 L-Glutamate + 2 ADP + 2 Orthophosphate (R05815, EC 6.3.5.11). Catalysed by cobyrinic acid a,c-diamide synthase: PG1C_08105.

## Ubiquinone biosynthesis, prokaryotes, chorismate (+ polyprenyl-PP) => ubiquinol (module M00117, partly present)
1. Chorismate <=> 4-Hydroxybenzoate. 4-Hydroxybenzoate + Pyruvate <=> Chorismate (R01302, EC 4.1.3.40). Catalysed by chorismate lyase: PG1C_11440.
2. 4-Hydroxybenzoate + all-trans-Polyprenyl diphosphate => 4-Hydroxy-3-polyprenylbenzoate. all-trans-Polyprenyl diphosphate + 4-Hydroxybenzoate <=> 4-Hydroxy-3-polyprenylbenzoate + Diphosphate (R05000, EC 2.5.1.39). Catalysed by 4-hydroxybenzoate polyprenyltransferase: PG1C_08640.
3. 4-Hydroxy-3-polyprenylbenzoate => 2-Polyprenylphenol. 2-Polyprenylphenol + CO2 <=> 4-Hydroxy-3-polyprenylbenzoate (R04985, EC 4.1.1.98). Catalysed by 4-hydroxy-3-polyprenylbenzoate decarboxylase: PG1C_08605.
4. 2-Polyprenylphenol => 2-Polyprenyl-6-hydroxyphenol. 2-Polyprenylphenol + NADPH + H+ + Oxygen <=> 2-Polyprenyl-6-hydroxyphenol + NADP+ + H2O (R08768, EC 1.14.13.240). Catalysed by 2-polyprenylphenol 6-hydroxylase: PG1C_00230.
5. 2-Polyprenyl-6-hydroxyphenol => 2-Polyprenyl-6-methoxyphenol. 2-Polyprenyl-6-hydroxyphenol + S-Adenosyl-L-methionine <=> 2-Polyprenyl-6-methoxyphenol + S-Adenosyl-L-homocysteine (R08769, EC 2.1.1.222). Catalysed by 2-polyprenyl-6-hydroxyphenyl methylase / 3-demethylubiquinone-9 3-methyltransferase: PG1C_08725.
6. 2-Polyprenyl-6-methoxyphenol => 2-Methoxy-6-all-trans-polyprenyl-1,4-benzoquinol. 2-Polyprenyl-6-methoxyphenol + Oxygen <=> 2-Methoxy-6-all-trans-polyprenyl-1,4-benzoquinol + H2O (R12658, EC 1.14.13.-). Catalysed by 2-octaprenyl-6-methoxyphenol hydroxylase: PG1C_02115.
7. 2-Methoxy-6-all-trans-polyprenyl-1,4-benzoquinol => 5-Methoxy-2-methyl-3-(all-trans-polyprenyl)benzene-1,4-diol. S-Adenosyl-L-methionine + 2-Methoxy-6-all-trans-polyprenyl-1,4-benzoquinol <=> S-Adenosyl-L-homocysteine + 5-Methoxy-2-methyl-3-(all-trans-polyprenyl)benzene-1,4-diol (R09737, EC 2.1.1.201). Catalysed by demethylmenaquinone methyltransferase / 2-methoxy-6-polyprenyl-1,4-benzoquinol methylase: PG1C_14195.
8. 5-Methoxy-2-methyl-3-(all-trans-polyprenyl)benzene-1,4-diol => 3-Demethylubiquinol. 5-Methoxy-2-methyl-3-(all-trans-polyprenyl)benzene-1,4-diol + Reduced acceptor + Oxygen <=> 3-Demethylubiquinol + Acceptor + H2O (R12067, EC 1.14.99.60). Catalysed by 3-demethoxyubiquinol 3-hydroxylase: PG1C_00915.
9. 3-Demethylubiquinol => Ubiquinol. S-Adenosyl-L-methionine + 3-Demethylubiquinol <=> S-Adenosyl-L-homocysteine + Ubiquinol (R12657, EC 2.1.1.64). Catalysed by 2-polyprenyl-6-hydroxyphenyl methylase / 3-demethylubiquinone-9 3-methyltransferase: PG1C_08725.

## Pimeloyl-ACP biosynthesis, BioC-BioH pathway, malonyl-ACP => pimeloyl-ACP (module M00572, partly present)
1. Malonyl-[acyl-carrier protein] => Malonyl-[acp] methyl ester. S-Adenosyl-L-methionine + Malonyl-[acyl-carrier protein] <=> S-Adenosyl-L-homocysteine + Malonyl-[acp] methyl ester (R09543, EC 2.1.1.197). Catalysed by malonyl-CoA O-methyltransferase: PG1C_12315.
2. Malonyl-[acp] methyl ester => 3-Ketoglutaryl-[acp] methyl ester. Malonyl-[acp] methyl ester + Malonyl-[acyl-carrier protein] <=> 3-Ketoglutaryl-[acp] methyl ester + CO2 + Acyl-carrier protein (R10115, EC 2.3.1.179). Catalysed by 3-oxoacyl-[acyl-carrier-protein] synthase II: PG1C_07680.
3. 3-Ketoglutaryl-[acp] methyl ester => 3-Hydroxyglutaryl-[acp] methyl ester. 3-Ketoglutaryl-[acp] methyl ester + NADPH + H+ <=> 3-Hydroxyglutaryl-[acp] methyl ester + NADP+ (R10116, EC 1.1.1.100). Catalysed by 3-oxoacyl-[acyl-carrier protein] reductase: PG1C_00300, fabG (PG1C_07690).
4. 3-Hydroxyglutaryl-[acp] methyl ester => Enoylglutaryl-[acp] methyl ester. 3-Hydroxyglutaryl-[acp] methyl ester <=> Enoylglutaryl-[acp] methyl ester + H2O (R10117, EC 4.2.1.59). Catalysed by 3-hydroxyacyl-[acyl-carrier-protein] dehydratase: PG1C_06635.
